Reactions with no subsystem in Microbacterium sp. Leaf347 (part 2 of 3)
Subsystem of Microbacterium_sp__Leaf347_SEED_model (roschlec/phdproject), a genome-scale metabolic model of Microbacterium sp. Leaf347. It holds 366 reactions and 282 genes.

120. 12-methyl-3-hydroxy-tetra-decanoyl-ACP hydro-lyase (rxn05377_c0), EC 4.2.1.0
   12-methyl-3-hydroxy-tetra-decanoyl-ACP => H2O + 12-methyl-trans-tetra-dec-2-enoyl-ACP  (cytosol_0)
   Genes: unknown gene

121. 12-methyl-trans-tetra-dec-2-enoyl-ACP:NADP+ oxidoreductase (A-specific) (rxn05378_c0), EC 1.3.1.0
   NADPH + H+ + 12-methyl-trans-tetra-dec-2-enoyl-ACP => NADP + 12-methyl-tetra-decanoyl-ACP  (cytosol_0)
   Genes: fig|1736347.4.peg.64

122. 12-methyl-tetra-decanoyl-ACP:malonyl-[acyl-carrier-protein] C-acyltransferase (decarboxylating) (rxn05379_c0), EC 2.3.1.0
   Malonyl-acyl-carrierprotein- + 12-methyl-tetra-decanoyl-ACP => CO2 + ACP + 14-methyl-3-oxo-hexa-decanoyl-ACP  (cytosol_0)
   Genes: fig|1736347.4.peg.197 and fig|1736347.4.peg.199

123. 14-methyl-3-oxo-hexa-decanoyl-ACP:NADP+ oxidoreductase (rxn05380_c0), EC 1.1.1.0
   NADPH + H+ + 14-methyl-3-oxo-hexa-decanoyl-ACP <=> NADP + 14-methyl-3-hydroxy-hexa-decanoyl-ACP  (cytosol_0)
   Genes: fig|1736347.4.peg.23 or fig|1736347.4.peg.142 or fig|1736347.4.peg.2359 or fig|1736347.4.peg.639 or fig|1736347.4.peg.594 or fig|1736347.4.peg.601 or fig|1736347.4.peg.1561 or fig|1736347.4.peg.2233 or fig|1736347.4.peg.266 or fig|1736347.4.peg.2232 or fig|1736347.4.peg.1321

124. 14-methyl-3-hydroxy-hexa-decanoyl-ACP hydro-lyase (rxn05381_c0), EC 4.2.1.0
   14-methyl-3-hydroxy-hexa-decanoyl-ACP => 14-methyl-trans-hexa-dec-2-enoyl-ACP + H2O  (cytosol_0)
   Genes: unknown gene

125. 14-methyl-trans-hexa-dec-2-enoyl-ACP:NADP+ oxidoreductase (A-specific) (rxn05382_c0), EC 1.3.1.0
   NADPH + H+ + 14-methyl-trans-hexa-dec-2-enoyl-ACP => NADP + 14-methyl-hexa-decanoyl-ACP  (cytosol_0)
   Genes: fig|1736347.4.peg.64

126. 4-methyl-pentanoyl-ACP:malonyl-[acyl-carrier-protein] C-acyltransferase (decarboxylating) (rxn05413_c0), EC 2.3.1.0
   Malonyl-acyl-carrierprotein- + 4-methyl-pentanoyl-ACP => CO2 + ACP + 6-methyl-3-oxo-heptanoyl-ACP  (cytosol_0)
   Genes: fig|1736347.4.peg.199 and fig|1736347.4.peg.197

127. 6-methyl-3-oxo-heptanoyl-ACP:NADP+ oxidoreductase (rxn05414_c0), EC 1.1.1.0
   NADPH + H+ + 6-methyl-3-oxo-heptanoyl-ACP <=> NADP + 6-methyl-3-hydroxy-heptanoyl-ACP  (cytosol_0)
   Genes: fig|1736347.4.peg.2233 or fig|1736347.4.peg.1561 or fig|1736347.4.peg.601 or fig|1736347.4.peg.1321 or fig|1736347.4.peg.2232 or fig|1736347.4.peg.266 or fig|1736347.4.peg.2359 or fig|1736347.4.peg.639 or fig|1736347.4.peg.142 or fig|1736347.4.peg.23 or fig|1736347.4.peg.594

128. 6-methyl-heptanoyl-ACP:malonyl-[acyl-carrier-protein] C-acyltransferase (decarboxylating) (rxn05417_c0), EC 2.3.1.0
   Malonyl-acyl-carrierprotein- + 6-methyl-heptanoyl-ACP => CO2 + ACP + 8-methyl-3-oxo-nonanoyl-ACP  (cytosol_0)
   Genes: fig|1736347.4.peg.197 and fig|1736347.4.peg.199

129. 8-methyl-3-oxo-nonanoyl-ACP:NADP+ oxidoreductase (rxn05418_c0), EC 1.1.1.0
   NADPH + H+ + 8-methyl-3-oxo-nonanoyl-ACP <=> NADP + 8-methyl-3-hydroxy-nonanoyl-ACP  (cytosol_0)
   Genes: fig|1736347.4.peg.594 or fig|1736347.4.peg.23 or fig|1736347.4.peg.142 or fig|1736347.4.peg.2359 or fig|1736347.4.peg.639 or fig|1736347.4.peg.1321 or fig|1736347.4.peg.266 or fig|1736347.4.peg.2232 or fig|1736347.4.peg.1561 or fig|1736347.4.peg.2233 or fig|1736347.4.peg.601

130. 12-methyl-tridecanoyl-ACP:malonyl-[acyl-carrier-protein] C-acyltransferase (decarboxylating) (rxn05429_c0), EC 2.3.1.0
   Malonyl-acyl-carrierprotein- + 12-methyl-tridecanoyl-ACP => CO2 + ACP + 14-methyl-3-oxo-pentadecanoyl-ACP  (cytosol_0)
   Genes: fig|1736347.4.peg.197 and fig|1736347.4.peg.199

131. 14-methyl-3-oxo-pentadecanoyl-ACP:NADP+ oxidoreductase (rxn05430_c0), EC 1.1.1.0
   NADPH + H+ + 14-methyl-3-oxo-pentadecanoyl-ACP <=> NADP + 14-methyl-3-hydroxy-pentadecanoyl-ACP  (cytosol_0)
   Genes: fig|1736347.4.peg.1321 or fig|1736347.4.peg.2232 or fig|1736347.4.peg.266 or fig|1736347.4.peg.1561 or fig|1736347.4.peg.2233 or fig|1736347.4.peg.601 or fig|1736347.4.peg.594 or fig|1736347.4.peg.639 or fig|1736347.4.peg.2359 or fig|1736347.4.peg.23 or fig|1736347.4.peg.142

132. 5-methyl-hexanoyl-ACP:malonyl-[acyl-carrier-protein] C-acyltransferase (decarboxylating) (rxn05388_c0), EC 2.3.1.0
   Malonyl-acyl-carrierprotein- + 5-methyl-hexanoyl-ACP => CO2 + ACP + 7-methyl-3-oxo-octanoyl-ACP  (cytosol_0)
   Genes: fig|1736347.4.peg.199 and fig|1736347.4.peg.197

133. 7-methyl-3-oxo-octanoyl-ACP:NADP+ oxidoreductase (rxn05389_c0), EC 1.1.1.0
   NADPH + H+ + 7-methyl-3-oxo-octanoyl-ACP <=> NADP + 7-methyl-3-hydroxy-octanoyl-ACP  (cytosol_0)
   Genes: fig|1736347.4.peg.23 or fig|1736347.4.peg.142 or fig|1736347.4.peg.639 or fig|1736347.4.peg.2359 or fig|1736347.4.peg.594 or fig|1736347.4.peg.601 or fig|1736347.4.peg.1561 or fig|1736347.4.peg.2233 or fig|1736347.4.peg.266 or fig|1736347.4.peg.2232 or fig|1736347.4.peg.1321

134. 7-methyl-3-hydroxy-octanoyl-ACP hydro-lyase (rxn05390_c0), EC 4.2.1.0
   7-methyl-3-hydroxy-octanoyl-ACP => H2O + 7-methyl-trans-oct-2-enoyl-ACP  (cytosol_0)
   Genes: unknown gene

135. 7-methyl-trans-oct-2-enoyl-ACP:NADP+ oxidoreductase (A-specific) (rxn05391_c0), EC 1.3.1.0
   NADPH + H+ + 7-methyl-trans-oct-2-enoyl-ACP => NADP + 7-methyl-octanoyl-ACP  (cytosol_0)
   Genes: fig|1736347.4.peg.64

136. 4-methyl-hexanoyl-ACP:malonyl-[acyl-carrier-protein] C-acyltransferase (decarboxylating) (rxn05363_c0), EC 2.3.1.0
   Malonyl-acyl-carrierprotein- + 4-methyl-hexanoyl-ACP => CO2 + ACP + 6-methyl-3-oxo-octanoyl-ACP  (cytosol_0)
   Genes: fig|1736347.4.peg.197 and fig|1736347.4.peg.199

137. 6-methyl-3-oxo-octanoyl-ACP:NADP+ oxidoreductase (rxn05364_c0), EC 1.1.1.0
   NADPH + H+ + 6-methyl-3-oxo-octanoyl-ACP <=> NADP + 6-methyl-3-hydroxy-octanoyl-ACP  (cytosol_0)
   Genes: fig|1736347.4.peg.601 or fig|1736347.4.peg.2233 or fig|1736347.4.peg.1561 or fig|1736347.4.peg.266 or fig|1736347.4.peg.2232 or fig|1736347.4.peg.1321 or fig|1736347.4.peg.23 or fig|1736347.4.peg.142 or fig|1736347.4.peg.639 or fig|1736347.4.peg.2359 or fig|1736347.4.peg.594

138. 6-methyl-3-hydroxy-octanoyl-ACP hydro-lyase (rxn05365_c0), EC 4.2.1.0
   6-methyl-3-hydroxy-octanoyl-ACP => H2O + 6-methyl-trans-oct-2-enoyl-ACP  (cytosol_0)
   Genes: unknown gene

139. 6-methyl-trans-oct-2-enoyl-ACP:NADP+ oxidoreductase (A-specific) (rxn05366_c0), EC 1.3.1.0
   NADPH + H+ + 6-methyl-trans-oct-2-enoyl-ACP => NADP + 6-methyl-octanoyl-ACP  (cytosol_0)
   Genes: fig|1736347.4.peg.64

140. 3-Oxooctodecanoyl-ACP:malonyl-[acyl-carrier-protein] C-acyltransferase (decarboxylating) (rxn05460_c0), EC 2.3.1.0
   hexadecanoyl-acp + Malonyl-acyl-carrierprotein- => CO2 + ACP + 3-Oxooctodecanoyl-ACP  (cytosol_0)
   Genes: fig|1736347.4.peg.197 and fig|1736347.4.peg.199

141. 3-Hydroxyoctodecanoyl-ACP:NADP+ oxidoreductase (rxn05461_c0), EC 1.1.1.0
   NADPH + H+ + 3-Oxooctodecanoyl-ACP <=> NADP + 3-Hydroxyoctodecanoyl-ACP  (cytosol_0)
   Genes: fig|1736347.4.peg.1561 or fig|1736347.4.peg.2233 or fig|1736347.4.peg.601 or fig|1736347.4.peg.1321 or fig|1736347.4.peg.266 or fig|1736347.4.peg.2232 or fig|1736347.4.peg.142 or fig|1736347.4.peg.23 or fig|1736347.4.peg.2359 or fig|1736347.4.peg.639 or fig|1736347.4.peg.594

142. 8-methyl-nonanoyl-ACP:malonyl-[acyl-carrier-protein] C-acyltransferase (decarboxylating) (rxn05421_c0), EC 2.3.1.0
   Malonyl-acyl-carrierprotein- + 8-methyl-nonanoyl-ACP => CO2 + ACP + 10-methyl-3-oxo-undecanoyl-ACP  (cytosol_0)
   Genes: fig|1736347.4.peg.199 and fig|1736347.4.peg.197

143. 10-methyl-3-oxo-undecanoyl-ACP:NADP+ oxidoreductase (rxn05422_c0), EC 1.1.1.0
   NADPH + H+ + 10-methyl-3-oxo-undecanoyl-ACP <=> NADP + 10-methyl-3-hydroxy-undecanoyl-ACP  (cytosol_0)
   Genes: fig|1736347.4.peg.594 or fig|1736347.4.peg.23 or fig|1736347.4.peg.142 or fig|1736347.4.peg.2359 or fig|1736347.4.peg.639 or fig|1736347.4.peg.1321 or fig|1736347.4.peg.266 or fig|1736347.4.peg.2232 or fig|1736347.4.peg.1561 or fig|1736347.4.peg.2233 or fig|1736347.4.peg.601

144. 10-methyl-undecanoyl-ACP:malonyl-[acyl-carrier-protein] C-acyltransferase (decarboxylating) (rxn05425_c0), EC 2.3.1.0
   Malonyl-acyl-carrierprotein- + 10-methyl-undecanoyl-ACP => CO2 + ACP + 12-methyl-3-oxo-tridecanoyl-ACP  (cytosol_0)
   Genes: fig|1736347.4.peg.199 and fig|1736347.4.peg.197

145. 12-methyl-3-oxo-tridecanoyl-ACP:NADP+ oxidoreductase (rxn05426_c0), EC 1.1.1.0
   NADPH + H+ + 12-methyl-3-oxo-tridecanoyl-ACP <=> NADP + 12-methyl-3-hydroxy-tridecanoyl-ACP  (cytosol_0)
   Genes: fig|1736347.4.peg.639 or fig|1736347.4.peg.2359 or fig|1736347.4.peg.142 or fig|1736347.4.peg.23 or fig|1736347.4.peg.594 or fig|1736347.4.peg.601 or fig|1736347.4.peg.1561 or fig|1736347.4.peg.2233 or fig|1736347.4.peg.2232 or fig|1736347.4.peg.266 or fig|1736347.4.peg.1321

146. 5-methyl-3-oxo-hexanoyl-ACP:NADP+ oxidoreductase (rxn05385_c0), EC 1.1.1.0
   NADPH + H+ + 5-methyl-3-oxo-hexanoyl-ACP <=> NADP + 5-methyl-3-hydroxy-hexanoyl-ACP  (cytosol_0)
   Genes: fig|1736347.4.peg.142 or fig|1736347.4.peg.23 or fig|1736347.4.peg.2359 or fig|1736347.4.peg.639 or fig|1736347.4.peg.594 or fig|1736347.4.peg.2233 or fig|1736347.4.peg.1561 or fig|1736347.4.peg.601 or fig|1736347.4.peg.1321 or fig|1736347.4.peg.266 or fig|1736347.4.peg.2232

147. 5-methyl-3-hydroxy-hexanoyl-ACP hydro-lyase (rxn05386_c0), EC 4.2.1.0
   5-methyl-3-hydroxy-hexanoyl-ACP => 5-methyl-trans-hex-2-enoyl-ACP + H2O  (cytosol_0)
   Genes: unknown gene

148. 5-methyl-trans-hex-2-enoyl-ACP:NADP+ oxidoreductase (A-specific) (rxn05387_c0), EC 1.3.1.0
   NADPH + H+ + 5-methyl-trans-hex-2-enoyl-ACP => NADP + 5-methyl-hexanoyl-ACP  (cytosol_0)
   Genes: fig|1736347.4.peg.64

149. 4-methyl-3-oxo-pentanoyl-ACP:NADP+ oxidoreductase (rxn05410_c0), EC 1.1.1.0
   NADPH + H+ + 4-methyl-3-oxo-pentanoyl-ACP <=> NADP + 4-methyl-3-hydroxy-pentanoyl-ACP  (cytosol_0)
   Genes: fig|1736347.4.peg.601 or fig|1736347.4.peg.2233 or fig|1736347.4.peg.1561 or fig|1736347.4.peg.2232 or fig|1736347.4.peg.266 or fig|1736347.4.peg.1321 or fig|1736347.4.peg.2359 or fig|1736347.4.peg.639 or fig|1736347.4.peg.142 or fig|1736347.4.peg.23 or fig|1736347.4.peg.594

150. 4-methyl-3-oxo-hexanoyl-ACP:NADP+ oxidoreductase (rxn05360_c0), EC 1.1.1.0
   NADPH + H+ + 4-methyl-3-oxo-hexanoyl-ACP <=> NADP + 4-methyl-3-hydroxy-hexanoyl-ACP  (cytosol_0)
   Genes: fig|1736347.4.peg.594 or fig|1736347.4.peg.23 or fig|1736347.4.peg.142 or fig|1736347.4.peg.639 or fig|1736347.4.peg.2359 or fig|1736347.4.peg.266 or fig|1736347.4.peg.2232 or fig|1736347.4.peg.1321 or fig|1736347.4.peg.601 or fig|1736347.4.peg.1561 or fig|1736347.4.peg.2233

151. 4-methyl-3-hydroxy-hexanoyl-ACP hydro-lyase (rxn05361_c0), EC 4.2.1.0
   4-methyl-3-hydroxy-hexanoyl-ACP => H2O + 4-methyl-trans-hex-2-enoyl-ACP  (cytosol_0)
   Genes: unknown gene

152. 4-methyl-trans-hex-2-enoyl-ACP:NADP+ oxidoreductase (A-specific) (rxn05362_c0), EC 1.3.1.0
   NADPH + H+ + 4-methyl-trans-hex-2-enoyl-ACP => NADP + 4-methyl-hexanoyl-ACP  (cytosol_0)
   Genes: fig|1736347.4.peg.64

153. anteisoheptadecanoyl-lipoteichoic acid synthesis (n=24), linked, N-acetylglucosamine substituted (rxn10311_c0), EC 2.7.8.-
   24 UDP-N-acetylglucosamine + Anteisoheptadecanoyllipoteichoic acid (n=24), linked, unsubstituted <=> 24 UDP + Anteisoheptadecanoyllipoteichoic acid (n=24), linked, N-acetyl-D-glucosamine  (cytosol_0)
   Genes: fig|1736347.4.peg.1955

154. citrate hydroxymutase (rxn00973_c0), EC 4.2.1.3
   Citrate <=> Isocitrate  (cytosol_0)
   Genes: unknown gene and fig|1736347.4.peg.163 and unknown genes and fig|1736347.4.peg.163

155. (S,S)-Butane-2,3-diol:NAD+ oxidoreductase (rxn02632_c0)
   NAD + (S,S)-2,3-Butanediol <=> NADH + H+ + (S)-Acetoin  (cytosol_0)
   Genes: fig|1736347.4.peg.1466

156. DNA replication (rxn13783_c0)
   => DNA replication  (cytosol_0)
   Genes: (fig|1736347.4.peg.1117 or fig|1736347.4.peg.2659 or fig|1736347.4.peg.290 or fig|1736347.4.peg.1116 or fig|1736347.4.peg.1989) and fig|1736347.4.peg.537 and fig|1736347.4.peg.1490 and fig|1736347.4.peg.2035 and fig|1736347.4.peg.95 and fig|1736347.4.peg.2029 and unknown gene and fig|1736347.4.peg.171 and fig|1736347.4.peg.2034 and fig|1736347.4.peg.2393 and unknown gene and fig|1736347.4.peg.1454 and (fig|1736347.4.peg.1339 or fig|1736347.4.peg.2731) and fig|1736347.4.peg.203 and fig|1736347.4.peg.2030 and fig|1736347.4.peg.225 and fig|1736347.4.peg.1456 and unknown gene and fig|1736347.4.peg.1801 and fig|1736347.4.peg.172 and fig|1736347.4.peg.1802 and fig|1736347.4.peg.306 and unknown gene

157. ATP:guanidinoethyyl-methyl-phosphate phosphotransferase (rxn03046_c0), EC 2.7.3.7
   ATP + Guanidinoethyl methyl phosphate <=> ADP + H+ + N'-Phosphoguanidinoethyl methyl phosphate  (cytosol_0)
   Genes: fig|1736347.4.peg.1407

158. O-Succinylbenzoyl-CoA 1,4-dihydroxy-2-naphthoate-lyase (rxn02898_c0), EC 4.1.3.36
   Succinylbenzoyl-CoA => CoA + 1-4-Dihydroxy-2-naphthoate  (cytosol_0)
   Genes: fig|1736347.4.peg.1612 or fig|1736347.4.peg.1438

159. ATP:D-ribose-5-phosphate 1-phosphotransferase (rxn00771_c0), EC 2.7.1.18
   ATP + H+ + ribose-5-phosphate <=> ADP + Ribose 1,5-bisphosphate  (cytosol_0)
   Genes: fig|1736347.4.peg.1495

160. Lysophospholipase L1 (2-acylglycerophosphoethanolamine, n-C16:1) (periplasm) (rxn08807_c0), EC 3.1.1.5
   H2O + 1-Acyl-sn-glycero-3-phosphoethanolamine hexadec-9-enoyl <=> H+ + Glycerophosphoethanolamine + hexadecenoate  (cytosol_0)
   Genes: fig|1736347.4.peg.2782 or fig|1736347.4.peg.1625 or fig|1736347.4.peg.1177

161. Lysophospholipase L2 (2-acylglycerophosphoethanolamine, n-C12:0) (rxn08838_c0), EC 3.1.1.5
   H2O + 2-Acyl-sn-glycero-3-phosphoethanolamine dodecanoyl <=> H+ + Glycerophosphoethanolamine + ddca  (cytosol_0)
   Genes: fig|1736347.4.peg.2782 or fig|1736347.4.peg.1625 or fig|1736347.4.peg.1177

162. Lysophospholipase L1 (2-acylglycerophosphoethanolamine, n-C18:1) (periplasm) (rxn08809_c0), EC 3.1.1.5
   H2O + L-2-Lysophosphatidylethanolamine <=> H+ + Glycerophosphoethanolamine + octadecenoate  (cytosol_0)
   Genes: fig|1736347.4.peg.2782 or fig|1736347.4.peg.1625 or fig|1736347.4.peg.1177

163. Lysophospholipase L2 (2-acylglycerophosphoethanolamine, n-C16:0) (rxn08841_c0), EC 3.1.1.5
   H2O + 2-Acyl-sn-glycero-3-phosphoethanolamine (n-C16:0) <=> H+ + Palmitate + Glycerophosphoethanolamine  (cytosol_0)
   Genes: fig|1736347.4.peg.1625 or fig|1736347.4.peg.2782 or fig|1736347.4.peg.1177

164. Lysophospholipase L1 (2-acylglycerophosphotidate, n-C16:0) (periplasm) (rxn08799_c0), EC 3.1.1.5
   H2O + 1-hexadecanoyl-sn-glycerol 3-phosphate <=> 2 H+ + Glycerol-3-phosphate + Palmitate  (cytosol_0)
   Genes: fig|1736347.4.peg.1177 or fig|1736347.4.peg.2782 or fig|1736347.4.peg.1625

165. Lysophospholipase L2 (2-acylglycerophosphotidate, n-C12:0) (rxn08817_c0), EC 3.1.1.5
   H2O + 2-dodecanoyl-sn-glycerol 3-phosphate <=> 2 H+ + Glycerol-3-phosphate + ddca  (cytosol_0)
   Genes: fig|1736347.4.peg.1177 or fig|1736347.4.peg.2782 or fig|1736347.4.peg.1625

166. Lysophospholipase L1 (2-acylglycerophosphotidate, n-C12:0) (periplasm) (rxn08796_c0), EC 3.1.1.5
   H2O + 1-dodecanoyl-sn-glycerol 3-phosphate <=> H+ + Glycerol-3-phosphate + ddca  (cytosol_0)
   Genes: fig|1736347.4.peg.1625 or fig|1736347.4.peg.2782 or fig|1736347.4.peg.1177

167. Lysophospholipase L2 (2-acylglycerophosphotidate, n-C18:1) (rxn08823_c0), EC 3.1.1.5
   H2O + 2-octadec-11-enoyl-sn-glycerol 3-phosphate <=> 2 H+ + Glycerol-3-phosphate + octadecenoate  (cytosol_0)
   Genes: fig|1736347.4.peg.1177 or fig|1736347.4.peg.2782 or fig|1736347.4.peg.1625

168. Lysophospholipase L1 (2-acylglycerophosphotidate, n-C18:1) (periplasm) (rxn08802_c0), EC 3.1.1.5
   H2O + 1-octadec-11-enoyl-sn-glycerol 3-phosphate <=> 2 H+ + Glycerol-3-phosphate + octadecenoate  (cytosol_0)
   Genes: fig|1736347.4.peg.1177 or fig|1736347.4.peg.2782 or fig|1736347.4.peg.1625

169. Phosphatidylglycerol synthase (n-C16:0) (rxn09111_c0), EC 2.7.8.5
   Glycerol-3-phosphate + CDP-1,2-dihexadecanoylglycerol <=> CMP + Phosphatidylglycerophosphate dihexadecanoyl  (cytosol_0)
   Genes: fig|1736347.4.peg.1866

170. Phosphatidylglycerol synthase (n-C18:1) (rxn09114_c0), EC 2.7.8.5
   Glycerol-3-phosphate + CDP-1,2-dioctadec-11-enoylglycerol <=> CMP + Phosphatidylglycerophosphate dioctadec-11-enoyl  (cytosol_0)
   Genes: fig|1736347.4.peg.1866

171. Lysophospholipase L2 (2-acylglycerophosphotidate, n-C18:0) (rxn08822_c0), EC 3.1.1.5
   H2O + 2-octadecanoyl-sn-glycerol 3-phosphate <=> 2 H+ + Glycerol-3-phosphate + ocdca  (cytosol_0)
   Genes: fig|1736347.4.peg.1177 or fig|1736347.4.peg.2782 or fig|1736347.4.peg.1625

172. sn-glycerol 3-phosphate:ubiquinone oxidoreductase (rxn14017_c0), EC 1.1.5.3
   Glycerol-3-phosphate + Q <=> Glycerone-phosphate + QH2  (cytosol_0)
   Genes: fig|1736347.4.peg.2243

173. sn-glycerol 3-phosphate:quinone oxidoreductase (rxn14229_c0), EC 1.1.5.3
   Glycerol-3-phosphate + Chinone <=> Glycerone-phosphate + Quinol  (cytosol_0)
   Genes: fig|1736347.4.peg.2243

174. Lysophospholipase L1 (2-acylglycerophosphotidate, n-C18:0) (periplasm) (rxn08801_c0), EC 3.1.1.5
   H2O + 1-octadecanoyl-sn-glycerol 3-phosphate <=> H+ + Glycerol-3-phosphate + ocdca  (cytosol_0)
   Genes: fig|1736347.4.peg.2782 or fig|1736347.4.peg.1625 or fig|1736347.4.peg.1177

175. Lysophospholipase L2 (2-acylglycerophosphotidate, n-C16:1) (rxn08821_c0), EC 3.1.1.5
   H2O + 2-hexadec-9-enoyl-sn-glycerol 3-phosphate <=> 2 H+ + Glycerol-3-phosphate + hexadecenoate  (cytosol_0)
   Genes: fig|1736347.4.peg.2782 or fig|1736347.4.peg.1625 or fig|1736347.4.peg.1177

176. Lysophospholipase L2 (2-acylglycerophosphotidate, n-C16:0) (rxn08820_c0), EC 3.1.1.5
   H2O + 2-hexadecanoyl-sn-glycerol 3-phosphate <=> 2 H+ + Glycerol-3-phosphate + Palmitate  (cytosol_0)
   Genes: fig|1736347.4.peg.1177 or fig|1736347.4.peg.1625 or fig|1736347.4.peg.2782

177. Phosphatidylglycerol synthase (n-C14:1) (rxn09110_c0), EC 2.7.8.5
   Glycerol-3-phosphate + CDP-1,2-ditetradec-7-enoylglycerol <=> CMP + Phosphatidylglycerophosphate ditetradec-7-enoyl  (cytosol_0)
   Genes: fig|1736347.4.peg.1866

178. Lysophospholipase L2 (2-acylglycerophosphotidate, n-C14:0) (rxn08818_c0), EC 3.1.1.5
   H2O + 2-tetradecanoyl-sn-glycerol 3-phosphate <=> 2 H+ + Glycerol-3-phosphate + Myristic acid  (cytosol_0)
   Genes: fig|1736347.4.peg.1177 or fig|1736347.4.peg.1625 or fig|1736347.4.peg.2782

179. Lysophospholipase L1 (2-acylglycerophosphotidate, n-C16:1) (periplasm) (rxn08800_c0), EC 3.1.1.5
   H2O + 1-hexadec-9-enoyl-sn-glycerol 3-phosphate <=> 2 H+ + Glycerol-3-phosphate + hexadecenoate  (cytosol_0)
   Genes: fig|1736347.4.peg.1177 or fig|1736347.4.peg.1625 or fig|1736347.4.peg.2782

180. Lysophospholipase L1 (2-acylglycerophosphotidate, n-C14:0) (periplasm) (rxn08797_c0), EC 3.1.1.5
   H2O + 1-tetradecanoyl-sn-glycerol 3-phosphate <=> H+ + Glycerol-3-phosphate + Myristic acid  (cytosol_0)
   Genes: fig|1736347.4.peg.1625 or fig|1736347.4.peg.2782 or fig|1736347.4.peg.1177

181. Phosphatidylglycerol synthase (n-C16:1) (rxn09112_c0), EC 2.7.8.5
   Glycerol-3-phosphate + CDP-1,2-dihexadec-9-enoylglycerol <=> CMP + Phosphatidylglycerophosphate dihexadec-9-enoyl  (cytosol_0)
   Genes: fig|1736347.4.peg.1866

182. Lysophospholipase L2 (2-acylglycerophosphoethanolamine, n-C14:0) (rxn08839_c0), EC 3.1.1.5
   H2O + 2-Acyl-sn-glycero-3-phosphoethanolamine tetradecanoyl <=> H+ + Glycerophosphoethanolamine + Myristic acid  (cytosol_0)
   Genes: fig|1736347.4.peg.2782 or fig|1736347.4.peg.1625 or fig|1736347.4.peg.1177

183. Lysophospholipase L2 (2-acylglycerophosphoethanolamine, n-C18:1) (rxn08844_c0), EC 3.1.1.5
   H2O + 2-Acyl-sn-glycero-3-phosphoethanolamine octadec-11-enoyl <=> H+ + Glycerophosphoethanolamine + octadecenoate  (cytosol_0)
   Genes: fig|1736347.4.peg.2782 or fig|1736347.4.peg.1625 or fig|1736347.4.peg.1177

184. Lysophospholipase L2 (2-acylglycerophosphoethanolamine, n-C18:0) (rxn08843_c0), EC 3.1.1.5
   H2O + 2-Acyl-sn-glycero-3-phosphoethanolamine (n-C18:0) <=> H+ + Glycerophosphoethanolamine + ocdca  (cytosol_0)
   Genes: fig|1736347.4.peg.1625 or fig|1736347.4.peg.2782 or fig|1736347.4.peg.1177

185. Lysophospholipase L1 (2-acylglycerophosphoethanolamine, n-C14:0) (periplasm) (rxn08804_c0), EC 3.1.1.5
   H2O + 1-Acyl-sn-glycero-3-phosphoethanolamine tetradecanoyl <=> H+ + Glycerophosphoethanolamine + Myristic acid  (cytosol_0)
   Genes: fig|1736347.4.peg.1177 or fig|1736347.4.peg.1625 or fig|1736347.4.peg.2782

186. Lysophospholipase L1 (2-acylglycerophosphoethanolamine, n-C12:0) (periplasm) (rxn08803_c0), EC 3.1.1.5
   H2O + 1-Acyl-sn-glycero-3-phosphoethanolamine dodecanoyl <=> H+ + Glycerophosphoethanolamine + ddca  (cytosol_0)
   Genes: fig|1736347.4.peg.1177 or fig|1736347.4.peg.2782 or fig|1736347.4.peg.1625

187. Lysophospholipase L1 (2-acylglycerophosphoethanolamine, n-C16:0) (periplasm) (rxn08806_c0), EC 3.1.1.5
   H2O + 1-Acyl-sn-glycero-3-phosphoethanolamine hexadecanoyl <=> H+ + Palmitate + Glycerophosphoethanolamine  (cytosol_0)
   Genes: fig|1736347.4.peg.1177 or fig|1736347.4.peg.1625 or fig|1736347.4.peg.2782

188. Lysophospholipase L1 (2-acylglycerophosphoglycerol, n-C16:0) (periplasm) (rxn08813_c0), EC 3.1.1.5
   H2O + 1-Acyl-sn-glycero-3-phosphoglycerol hexadecanoyl <=> H+ + Palmitate + Glycerophosphoglycerol  (cytosol_0)
   Genes: fig|1736347.4.peg.2782 or fig|1736347.4.peg.1625 or fig|1736347.4.peg.1177

189. Lysophospholipase L2 (2-acylglycerophosphoglycerol, n-C16:0) (rxn08848_c0), EC 3.1.1.5
   H2O + 2-Acyl-sn-glycero-3-phosphoglycerol hexadecanoyl <=> H+ + Palmitate + Glycerophosphoglycerol  (cytosol_0)
   Genes: fig|1736347.4.peg.1177 or fig|1736347.4.peg.1625 or fig|1736347.4.peg.2782

190. Glycerophosphodiester phosphodiesterase (Glycerophosphoglycerol) (rxn08669_c0), EC 3.1.4.46
   H2O + Glycerophosphoglycerol => H+ + Glycerol-3-phosphate + Glycerol  (cytosol_0)
   Genes: fig|1736347.4.peg.536 or fig|1736347.4.peg.61

191. Lysophospholipase L1 (2-acylglycerophosphoglycerol, n-C16:1) (periplasm) (rxn08814_c0), EC 3.1.1.5
   H2O + 1-Acyl-sn-glycero-3-phosphoglycerol hexadec-9-enoyl <=> H+ + Glycerophosphoglycerol + hexadecenoate  (cytosol_0)
   Genes: fig|1736347.4.peg.1177 or fig|1736347.4.peg.1625 or fig|1736347.4.peg.2782

192. Lysophospholipase L2 (2-acylglycerophosphoglycerol, n-C12:0) (rxn08845_c0), EC 3.1.1.5
   H2O + 2-Acyl-sn-glycero-3-phosphoglycerol dodecanoyl <=> H+ + ddca + Glycerophosphoglycerol  (cytosol_0)
   Genes: fig|1736347.4.peg.1177 or fig|1736347.4.peg.2782 or fig|1736347.4.peg.1625

193. Lysophospholipase L1 (2-acylglycerophosphoglycerol, n-C12:0) (periplasm) (rxn08810_c0), EC 3.1.1.5
   H2O + 1-Acyl-sn-glycero-3-phosphoglycerol dodecanoyl <=> H+ + ddca + Glycerophosphoglycerol  (cytosol_0)
   Genes: fig|1736347.4.peg.1177 or fig|1736347.4.peg.2782 or fig|1736347.4.peg.1625

194. Lysophospholipase L1 (2-acylglycerophosphoglycerol, n-C18:0) (periplasm) (rxn08815_c0), EC 3.1.1.5
   H2O + 1-Acyl-sn-glycero-3-phosphoglycerol octadecanoyl <=> H+ + ocdca + Glycerophosphoglycerol  (cytosol_0)
   Genes: fig|1736347.4.peg.2782 or fig|1736347.4.peg.1625 or fig|1736347.4.peg.1177

195. Lysophospholipase L2 (2-acylglycerophosphoglycerol, n-C18:0) (rxn08850_c0), EC 3.1.1.5
   H2O + 2-Acyl-sn-glycero-3-phosphoglycerol octadecanoyl <=> H+ + ocdca + Glycerophosphoglycerol  (cytosol_0)
   Genes: fig|1736347.4.peg.1177 or fig|1736347.4.peg.1625 or fig|1736347.4.peg.2782

196. Lysophospholipase L1 (2-acylglycerophosphoglycerol, n-C14:1) (periplasm) (rxn08812_c0), EC 3.1.1.5
   H2O + 1-Acyl-sn-glycero-3-phosphoglycerol tetradec-7-enoyl <=> H+ + Glycerophosphoglycerol + tetradecenoate  (cytosol_0)
   Genes: fig|1736347.4.peg.1625 or fig|1736347.4.peg.2782 or fig|1736347.4.peg.1177

197. Lysophospholipase L2 (2-acylglycerophosphoglycerol, n-C14:0) (rxn08846_c0), EC 3.1.1.5
   H2O + 2-Acyl-sn-glycero-3-phosphoglycerol tetradecanoyl <=> H+ + Glycerophosphoglycerol + Myristic acid  (cytosol_0)
   Genes: fig|1736347.4.peg.1625 or fig|1736347.4.peg.2782 or fig|1736347.4.peg.1177

198. Lysophospholipase L2 (2-acylglycerophosphoglycerol, n-C18:1) (rxn08851_c0), EC 3.1.1.5
   H2O + 2-Acyl-sn-glycero-3-phosphoglycerol octadec-11-enoyl <=> H+ + Glycerophosphoglycerol + octadecenoate  (cytosol_0)
   Genes: fig|1736347.4.peg.1177 or fig|1736347.4.peg.1625 or fig|1736347.4.peg.2782

199. Lysophospholipase L1 (2-acylglycerophosphoglycerol, n-C14:0) (periplasm) (rxn08811_c0), EC 3.1.1.5
   H2O + 1-Acyl-sn-glycero-3-phosphoglycerol tetradecanoyl <=> H+ + Glycerophosphoglycerol + Myristic acid  (cytosol_0)
   Genes: fig|1736347.4.peg.2782 or fig|1736347.4.peg.1625 or fig|1736347.4.peg.1177

200. Lysophospholipase L1 (2-acylglycerophosphoglycerol, n-C18:1) (periplasm) (rxn08816_c0), EC 3.1.1.5
   H2O + 1-Acyl-sn-glycero-3-phosphoglycerol octadec-11-enoyl <=> H+ + Glycerophosphoglycerol + octadecenoate  (cytosol_0)
   Genes: fig|1736347.4.peg.1625 or fig|1736347.4.peg.2782 or fig|1736347.4.peg.1177

201. Lysophospholipase L2 (2-acylglycerophosphoglycerol, n-C16:1) (rxn08849_c0), EC 3.1.1.5
   H2O + 2-Acyl-sn-glycero-3-phosphoglycerol hexadec-9-enoyl <=> H+ + Glycerophosphoglycerol + hexadecenoate  (cytosol_0)
   Genes: fig|1736347.4.peg.2782 or fig|1736347.4.peg.1625 or fig|1736347.4.peg.1177

202. fatty-acid--CoA ligase (hexadecenoate), peroxisomal (rxn09450_c0)
   ATP + CoA + hexadecenoate => PPi + AMP + Hexadecenoyl-CoA  (cytosol_0)
   Genes: fig|1736347.4.peg.2758 or fig|1736347.4.peg.305 or fig|1736347.4.peg.2457 or fig|1736347.4.peg.1014

203. Lysophospholipase L2 (2-acylglycerophosphoethanolamine, n-C16:1) (rxn08842_c0), EC 3.1.1.5
   H2O + 2-Acyl-sn-glycero-3-phosphoethanolamine hexadec-9-enoyl <=> H+ + Glycerophosphoethanolamine + hexadecenoate  (cytosol_0)
   Genes: fig|1736347.4.peg.1625 or fig|1736347.4.peg.2782 or fig|1736347.4.peg.1177

204. Lysophospholipase L1 (2-acylglycerophosphoethanolamine, n-C14:1) (periplasm) (rxn08805_c0), EC 3.1.1.5
   H2O + 1-Acyl-sn-glycero-3-phosphoethanolamine tetradec-7-enoyl <=> H+ + Glycerophosphoethanolamine + tetradecenoate  (cytosol_0)
   Genes: fig|1736347.4.peg.1177 or fig|1736347.4.peg.1625 or fig|1736347.4.peg.2782

205. fatty-acid--CoA ligase (octadecenoate) (rxn09448_c0)
   ATP + CoA + octadecenoate => PPi + AMP + Octadecenoyl-CoA  (cytosol_0)
   Genes: fig|1736347.4.peg.1014 or fig|1736347.4.peg.2457 or fig|1736347.4.peg.305 or fig|1736347.4.peg.2758

206. Deoxylimonate A-ring-lactonohydrolase (rxn06488_c0), EC 3.1.1.46
   H2O + Deoxylimonate <=> H+ + Deoxylimononic acid D-ring-lactone  (cytosol_0)
   Genes: fig|1736347.4.peg.1177 or fig|1736347.4.peg.1625 or fig|1736347.4.peg.2782

207. succinate dehyrdogenase (rxn10126_c0)
   FADH2 + Ubiquinone-8 => FAD + H+ + Ubiquinol-8  (cytosol_0)
   Genes: (fig|1736347.4.peg.413 and fig|1736347.4.peg.414) or fig|1736347.4.peg.416 or fig|1736347.4.peg.415

208. 1-tetradecanoyl-sn-glycerol 3-phosphate O-acyltransferase (n-C14:0) (rxn08084_c0), EC 2.3.1.51
   H+ + Myristoyl-ACP + 1-tetradecanoyl-sn-glycerol 3-phosphate => ACP + 1,2-ditetradecanoyl-sn-glycerol 3-phosphate  (cytosol_0)
   Genes: fig|1736347.4.peg.2408 or fig|1736347.4.peg.2757 or fig|1736347.4.peg.1936

209. rxn03463 (rxn03463_c0), EC 2.4.99.8
   CMP-N-acetylneuraminate + GT1a <=> CMP + H+ + GQ1  (cytosol_0)
   Genes: fig|1736347.4.peg.2597

210. Acylneuraminyl hydrolase (rxn03465_c0), EC 3.2.1.18
   Neu5Ac + GT1b <=> H2O + GQ1  (cytosol_0)
   Genes: fig|1736347.4.peg.2148 or fig|1736347.4.peg.557

211. ATP:nucleoside-phosphate phosphotransferase (rxn05814_c0), EC 2.7.4.4
   ATP + Nucleoside phosphate <=> ADP + NDP  (cytosol_0)
   Genes: fig|1736347.4.peg.98

212. 2,6-dioxo-6-phenylhexanoate:NADP+ delta2-oxidoreductase (rxn02479_c0), EC 1.3.1.40
   NADP + 2,6-Dioxo-6-phenylhexanoate <=> NADPH + H+ + 2,6-Dioxo-6-phenylhexa-3-enoate  (cytosol_0)
   Genes: fig|1736347.4.peg.1799

213. thiomorpholine-3-carboxylate:NADP+ 5,6-oxidoreductase (rxn03015_c0), EC 1.5.1.25
   NADP + Thiomorpholine 3-carboxylate <=> NADPH + H+ + 3,4-Dehydrothiomorpholine-3-carboxylate  (cytosol_0)
   Genes: fig|1736347.4.peg.1892

214. thiomorpholine-3-carboxylate:NAD+ 5,6-oxidoreductase (rxn03014_c0), EC 1.5.1.25
   NAD + Thiomorpholine 3-carboxylate <=> NADH + H+ + 3,4-Dehydrothiomorpholine-3-carboxylate  (cytosol_0)
   Genes: fig|1736347.4.peg.1892

215. 2C methyl D erythritol 2 4 cyclodiphosphate dehydratase (rxn05293_c0)
   NADH + H+ + 2-C-methyl-D-erythritol2-4-cyclodiphosphate => H2O + NAD + 1-Hydroxy-2-methyl-2-butenyl 4-diphosphate  (cytosol_0)
   Genes: fig|1736347.4.peg.1929

216. rxn02687 (rxn02687_c0), EC 1.1.1.379, 1.2.1.-
   NAD + (R)-Mandelate <=> NADH + H+ + Benzoylformate  (cytosol_0)
   Genes: fig|1736347.4.peg.1493

217. 14-methyl-trans-pentadec-2-enoyl-ACP:NADP+ oxidoreductase (A-specific) (rxn05432_c0), EC 1.3.1.0
   NADPH + H+ + 14-methyl-trans-pentadec-2-enoyl-ACP => NADP + 14-methyl-pentadecanoyl-ACP  (cytosol_0)
   Genes: fig|1736347.4.peg.64

218. ATP sedoheptulose 1 phosphotransferase (rxn02703_c0), EC 2.7.1.3
   ATP + Volemulose <=> ADP + Sedoheptulose 1-phosphate  (cytosol_0)
   Genes: fig|1736347.4.peg.1182 or fig|1736347.4.peg.500

219. reduced riboflavin NAD plus oxidoreductase (rxn08521_c0), EC 1.5.1.30, 1.5.1.41
   NADH + 2 H+ + Riboflavin <=> NAD + Reduced riboflavin  (cytosol_0)
   Genes: fig|1736347.4.peg.375

220. 10-methyl-trans-undec-2-enoyl-ACP:NADP+ oxidoreductase (A-specific) (rxn05424_c0), EC 1.3.1.0
   NADPH + H+ + 10-methyl-trans-undec-2-enoyl-ACP => NADP + 10-methyl-undecanoyl-ACP  (cytosol_0)
   Genes: fig|1736347.4.peg.64

221. NAD kinase (dTTP) (rxn10060_c0), EC 2.7.1.23
   NAD + TTP <=> NADP + H+ + dTDP  (cytosol_0)
   Genes: fig|1736347.4.peg.1808

222. palmitoyl-lipoteichoic acid synthesis (n=24), linked, N-acetylglucosamine substituted (rxn10307_c0), EC 2.7.8.-
   24 UDP-N-acetylglucosamine + Palmitoyllipoteichoic acid (n=24), linked, unsubstituted <=> 24 UDP + Palmitoyllipoteichoic acid (n=24), linked, N-acetyl-D-glucosamine  (cytosol_0)
   Genes: fig|1736347.4.peg.1955

223. methionyl aminopeptidase (rxn12638_c0)
   H2O + gly-pro-L => Glycine + L-Proline  (cytosol_0)
   Genes: (fig|1736347.4.peg.1068 or fig|1736347.4.peg.2381) or fig|1736347.4.peg.180 or fig|1736347.4.peg.1377 or fig|1736347.4.peg.281

224. (S)-2-methylbutanoyl-CoA:oxygen 2,3-oxidoreductase (rxn02268_c0), EC 1.3.99.2
   O2 + 2 2-Methylbutyryl-CoA => 2 H2O + 2 Tiglyl-CoA  (cytosol_0)
   Genes: fig|1736347.4.peg.2341 or fig|1736347.4.peg.1295

225. FACOAL150(anteiso) (rxn05248_c0), EC 6.2.1.3
   ATP + CoA + fa4 => PPi + AMP + fa4coa  (cytosol_0)
   Genes: fig|1736347.4.peg.2758 or fig|1736347.4.peg.305 or fig|1736347.4.peg.2457 or fig|1736347.4.peg.1014

226. 8-methyl-trans-non-2-enoyl-ACP:NADP+ oxidoreductase (A-specific) (rxn05420_c0), EC 1.3.1.0
   NADPH + H+ + 8-methyl-trans-non-2-enoyl-ACP => NADP + 8-methyl-nonanoyl-ACP  (cytosol_0)
   Genes: fig|1736347.4.peg.64

227. lactate oxidation (rxn08792_c0), EC 1.1.2.3
   L-Lactate + Ubiquinone-8 => Pyruvate + Ubiquinol-8  (cytosol_0)
   Genes: fig|1736347.4.peg.743 or fig|1736347.4.peg.2196

228. 2-Acetolactate pyruvate-lyase (carboxylating) (rxn02185_c0), EC 2.2.1.6
   TPP + ALCTT <=> Pyruvate + 2-Hydroxyethyl-ThPP  (cytosol_0)
   Genes: fig|1736347.4.peg.2445 and fig|1736347.4.peg.2446

229. 3 deoxy D manno octulosonate D arabinose lyase pyruvate forming (rxn01151_c0), EC 4.1.2.23
   D-Arabinose + Pyruvate => KDO  (cytosol_0)
   Genes: unknown gene

230. coreBiomass (biomass2)
   1.8225 NADPH + 0.8977 D-Erythrose4-phosphate + 0.5191 Phosphoenolpyruvate + 3.547 NAD + 41.257 H2O + 3.7478 Acetyl-CoA + 41.257 ATP + 2.8328 Pyruvate + 1.496 3-Phosphoglycerate + 1.7867 Oxaloacetate + 0.0709 D-fructose-6-phosphate + 0.8977 ribose-5-phosphate + 0.129 Glyceraldehyde3-phosphate + 1.0789 2-Oxoglutarate + 0.205 D-glucose-6-phosphate => 3.547 NADH + 1.8225 NADP + 41.257 ADP + 3.7478 CoA + 41.257 Phosphate + 46.6265 H+ + Biomass  (cytosol_0)

231. (S)-2-Aceto-2-hydroxybutanoate pyruvate-lyase (carboxylating) (rxn03194_c0), EC 2.2.1.6
   2-Oxobutyrate + 2-Hydroxyethyl-ThPP <=> TPP + 2-Aceto-2-hydroxybutanoate  (cytosol_0)
   Genes: fig|1736347.4.peg.2445 and fig|1736347.4.peg.2446

232. (1-Hydroxycyclohexan-1-yl)acetyl-CoA cyclohexanone-lyase (rxn01599_c0), EC 4.1.3.35
   (1-Hydroxycyclohexan-1-yl)acetyl-CoA <=> Acetyl-CoA + H+ + Cyclohexanone  (cytosol_0)
   Genes: fig|1736347.4.peg.2346

233. Acetyl-CoA:carbon-dioxide ligase (ADP-forming) (rxn06673_c0), EC 6.4.1.2
   Acetyl-CoA + Carboxybiotin-carboxyl-carrier protein => Malonyl-CoA + Holo-[carboxylase]  (cytosol_0)
   Genes: fig|1736347.4.peg.441 and fig|1736347.4.peg.441